SRR9274780.asm1 (Gibbons-Lab/2021_microbiome_course_data): Nitrogen metabolism
Organism: an organism or community that the file does not name
10 reactions and 9 genes.
The model file names no subsystems; reactions are grouped by the subsystem or pathway that their identifiers have in BiGG, VMH, KEGG or MetaCyc, so a group may be only a fragment of its pathway.

1. Agmatine deaminase, EC 3.5.3.12
   Agmatine + H2O => N-Carbamoylputrescine + Ammonium  (cytosol)
   Genes: k141_85_21

2. N-carbamoylputrescine amidohydrolase
   N-Carbamoylputrescine + 2 H2O + H+ => Bicarbonate + Ammonium + Putrescine  (cytosol)
   Genes: k141_85_20

3. Allantoinase, EC 3.5.2.5
   Allantoin + H2O => Allantoate + H+  (cytosol)
   Genes: k141_74_45

4. Glycine cleavage system, cytosol, EC 1.4.4.2, 1.8.1.4, 2.1.2.10
   CO2 + 5,10-Methylenetetrahydrofolate + Nicotinamide adenine dinucleotide - reduced + Ammonium => Glycine + Nicotinamide adenine dinucleotide + 5,6,7,8-Tetrahydrofolate  (cytosol)
   Genes: k141_94_10

5. NADH:flavorubredoxin oxidoreductase, EC 1.7.1.14
   H+ + Nicotinamide adenine dinucleotide - reduced + 2 Nitric oxide => H2O + Nitrous oxide + Nicotinamide adenine dinucleotide  (cytosol)
   Genes: k141_29_310 or (k141_29_310 and k141_73_132)

6. Nitrous oxide reductase (nadh), EC 1.7.99.6
   H+ + Nitrous oxide + Nicotinamide adenine dinucleotide - reduced => H2O + Nitrogen + Nicotinamide adenine dinucleotide  (cytosol)
   Genes: k141_49_28

7. Nitrite Reductase (NADPH), EC 1.7.1.4
   5 H+ + 3 Nicotinamide adenine dinucleotide phosphate - reduced + Nitrite => 2 H2O + 3 Nicotinamide adenine dinucleotide phosphate + Ammonium  (cytosol)
   Genes: k141_73_132

8. Ureidoglycolate hydrolase, EC 3.5.1.116, 3.5.3.19
   H2O + 2 H+ + (-)-Ureidoglycolate => CO2 + Glyoxylate + 2 Ammonium  (cytosol)

9. Glutamate dehydrogenase (NAD), EC 1.4.1.2, 1.4.1.3, 1.4.1.4
   L-Glutamate + H2O + Nicotinamide adenine dinucleotide <=> 2-Oxoglutarate + 2 H+ + Nicotinamide adenine dinucleotide - reduced + Ammonia  (cytosol)
   Genes: k141_11_19

10. L-glutamate ferredoxin oxidoreductase, EC 1.4.7.1
   2-Oxoglutarate + 2 Reduced ferredoxin + L-Glutamine + 2 H+ => 2 Oxidized ferredoxin + 2 L-Glutamate  (cytosol)
   Genes: k141_83_171

Genes: k141_85_21, k141_74_45, k141_85_20, k141_11_19, k141_83_171, k141_94_10, k141_49_28, k141_29_310, k141_73_132